Pantothenate and coa biosynthesis in Saccharomyces cerevisiae S288C
Subsystem of Model Exported from COBRA Toolbox (hongzhonglu/yeast_GEM_multi_omics_analysis), a genome-scale metabolic model of Saccharomyces cerevisiae S288C. It holds 9 reactions and 10 genes.

1. 2-dehydropantoate 2-reductase
   2-dehydropantoate + H+ + NADPH => (R)-pantoate + NADP(+)  (cytoplasm)
   Genes: PAN5 [YHR063C]

2. pantothenate synthase
   (R)-pantoate + ATP + beta-alanine => (R)-pantothenate + AMP + diphosphate + H+  (cytoplasm)
   Genes: PAN6 [YIL145C]

3. pantothenate kinase
   (R)-pantothenate + ATP => (R)-4'-phosphopantothenic acid + ADP + H+  (cytoplasm)
   Genes: CAB1 [YDR531W]

4. phosphopantothenate-cysteine ligase
   (R)-4'-phosphopantothenic acid + CTP + L-cysteine => CMP + diphosphate + H+ + N-[(R)-4-phosphonopantothenoyl]-L-cysteine  (cytoplasm)
   Genes: CAB2 [YIL083C]

5. phosphopantothenoylcysteine decarboxylase
   H+ + N-[(R)-4-phosphonopantothenoyl]-L-cysteine => CO2 + pantetheine 4'-phosphate  (cytoplasm)
   Genes: CAB3 [YKL088W] and SIS2 [YKR072C] and VHS3 [YOR054C]

6. pantetheine-phosphate adenylyltransferase
   ATP + H+ + pantetheine 4'-phosphate => 3'-dephospho-CoA + diphosphate  (cytoplasm)
   Genes: CAB4 [YGR277C]

7. dephospho-CoA kinase
   3'-dephospho-CoA + ATP => ADP + CoA + H+  (cytoplasm)
   Genes: CAB5 [YDR196C]

8. 3-methyl-2-oxobutanoate hydroxymethyltransferase
   3-methyl-2-oxobutanoate + 5,10-methylenetetrahydrofolate + H2O => 2-dehydropantoate + THF  (cytoplasm)
   Genes: ECM31 [YBR176W]

9. panthetheine-phosphate adenylyltransferase
   ATP + H+ + pantetheine 4'-phosphate => 3'-dephospho-CoA + diphosphate  (cytoplasm)

Genes: PAN5, ECM31, CAB4, CAB1, PAN6, CAB2, CAB3, SIS2, VHS3, CAB5